Cardiolipin Biosynthesis CL(8:0/15:0/i-20:0/a-21:0) (PW233691)

Organism: Homo sapiens
Category: Metabolic

Summary
Cardiolipin (CL) is an important component of the inner mitochondrial membrane where it constitutes about 20% of the total lipid composition. It is essential for the optimal function of numerous enzymes that are involved in mitochondrial energy metabolism (Wikipedia). Cardiolipin biosynthesis occurs mainly in the mitochondria, but there also exists an alternative synthesis route for CDP-diacylglycerol that takes place in the endoplasmic reticulum. This second route may supplement this pathway. All membrane-localized enzymes are coloured dark green in the image. First, dihydroxyacetone phosphate (or glycerone phosphate) from glycolysis is used by the cytosolic enzyme glycerol-3-phosphate dehydrogenase [NAD(+)] to synthesize sn-glycerol 3-phosphate. Second, the mitochondrial outer membrane enzyme glycerol-3-phosphate acyltransferase esterifies an acyl-group to the sn-1 position of sn-glycerol 3-phosphate to form 1-acyl-sn-glycerol 3-phosphate (lysophosphatidic acid or LPA). Third, the enzyme 1-acyl-sn-glycerol-3-phosphate acyltransferase converts LPA into phosphatidic acid (PA or 1,2-diacyl-sn-glycerol 3-phosphate) by esterifying an acyl-group to the sn-2 position of the glycerol backbone. PA is then transferred to the inner mitochondrial membrane to continue cardiolipin synthesis. Fourth, magnesium-dependent phosphatidate cytidylyltransferase catalyzes the conversion of PA into CDP-diacylglycerol. Fifth, CDP-diacylglycerol--glycerol-3-phosphate 3-phosphatidyltransferase synthesizes phosphatidylglycerophosphate (PGP). Sixth, phosphatidylglycerophosphatase and protein-tyrosine phosphatase dephosphorylates PGP to form phosphatidylglycerol (PG). Last, cardiolipin synthase catalyzes the synthesis of cardiolipin by transferring a phosphatidyl group from a second CDP-diacylglycerol to PG. It requires a divalent metal cation cofactor.

Reactions among these elements
1. Dihydroxyacetone phosphate + NADH => Glycerol 3-phosphate + NAD; enzyme: Glycerol-3-phosphate dehydrogenase [NAD(+)], cytoplasmic (GPD1)
2. Octanoyl-CoA + Glycerol 3-phosphate => Coenzyme A + LysoPA(8:0/0:0); enzyme: Glycerol-3-phosphate acyltransferase (GPAM)
3. LysoPA(8:0/0:0) + Pentadecanoyl-CoA => Coenzyme A + PA(8:0/15:0); enzyme: 1-Acyl-sn-glycerol-3-phosphate acyltransferase epsilon

Proteins
Glycerol-3-phosphate dehydrogenase [NAD(+)], cytoplasmic (GPD1, P21695); 1-Acyl-sn-glycerol-3-phosphate acyltransferase epsilon (AGPAT5, Q9NUQ2); Phosphatidate cytidylyltransferase 2 (CDS2, O95674); CDP-diacylglycerol--glycerol-3-phosphate 3-phosphatidyltransferase, mitochondrial (PGS1, Q32NB8); Phosphatidylglycerophosphatase and protein-tyrosine phosphatase 1 (PTPMT1, Q8WUK0); Cardiolipin synthase (CRLS1, Q9UJA2); Glycerol-3-phosphate acyltransferase

Genes in the diagram
GPAM

Metabolites
CDP-DG(i-20:0/a-21:0); Coenzyme A; Cytidine monophosphate; Cytidine triphosphate; Dihydroxyacetone phosphate; Glycerol 3-phosphate; Hydrogen Ion; LysoPA(8:0/0:0); NAD; NADH; Octanoyl-CoA; PA(8:0/15:0); Pentadecanoyl-CoA; PG(16:0/16:0); Phosphate; Pyrophosphate; Water